S25_minglc_871_04-11-2021 (andreas-wagner-uzh/community-assembly-2022): Xylene degradation
Organism: an organism or community that the file does not name
3 reactions.
The model file names no subsystems; reactions are grouped by the subsystem or pathway that their identifiers have in BiGG, VMH, KEGG or MetaCyc, so a group may be only a fragment of its pathway.

- H2O + 2-Hydroxy-5-methyl-cis,cis-muconic semialdehyde -> for + 2-Hydroxy-cis-hex-2,4-dienoate in the cytosol. 2-Hydroxy-5-methyl-cis,cis-muconic-semialdehyde formylhydrolase, no gene assigned.
- H2O + 2-Hydroxy-cis-hex-2,4-dienoate -> 4-Hydroxy-2-oxohexanoate in the cytosol. 4-Hydroxy-2-oxohexanoate hydro-lyase, no gene assigned.
- 4-Hydroxy-2-oxohexanoate -> Pyruvate + Propanal in the cytosol. 4-hydroxy-2-oxopentanoate aldolase(p-xylene), no gene assigned.